Transport in Komagataella phaffii GS115 (part 11 of 31)
Subsystem of pcSecPichia (edkerk/pcSecYeastSpecies), a genome-scale metabolic model of Komagataella phaffii GS115. It holds 6203 reactions and 186 genes.
The model file names no subsystems; reactions are grouped by the subsystem or pathway that their identifiers have in BiGG, VMH, KEGG or MetaCyc, so a group may be only a fragment of its pathway.

- PAS_chr1-4_0632_subunit [mitochondrion] => PAS_chr1-4_0632_subunit [cytoplasm]. export PAS_chr1-4_0632 subunit from m, no gene assigned.
- PAS_chr1-4_0645_peptide [cytoplasm] => PAS_chr1-4_0645_peptide [nucleus]. Importing PAS_chr1-4_0645 into n, no gene assigned.
- PAS_chr1-4_0645_subunit [nucleus] => PAS_chr1-4_0645_subunit [cytoplasm]. export PAS_chr1-4_0645 subunit from n, no gene assigned.
- PAS_chr1-4_0645_subunit [nucleus] => PAS_chr1-4_0645_subunit [cytoplasm]. export PAS_chr1-4_0645 subunit from n, no gene assigned.
- PAS_chr1-4_0663_peptide [cytoplasm] => PAS_chr1-4_0663_peptide [peroxisome]. Importing PAS_chr1-4_0663 into p, no gene assigned.
- PAS_chr1-4_0663_subunit [peroxisome] => PAS_chr1-4_0663_subunit [cytoplasm]. export PAS_chr1-4_0663 subunit from p, no gene assigned.
- PAS_chr1-4_0663_subunit [peroxisome] => PAS_chr1-4_0663_subunit [cytoplasm]. export PAS_chr1-4_0663 subunit from p, no gene assigned.
- 7 H2O [cytoplasm] + 7 ATP [cytoplasm] + PAS_chr1-4_0673_translocate_3 [cytoplasm] => 7 H+ [cytoplasm] + 7 Phosphate [cytoplasm] + 7 ADP [cytoplasm] + PAS_chr1-4_0673 [endoplasmic reticulum]. PAS_chr1-4_0673_Post_translation_PSTA_sec_BIP_NEFS_complex, no gene assigned.
- H2O [cytoplasm] + PAS_chr1-4_0673_translocate_3 [cytoplasm] => PAS_chr1-4_0673 [endoplasmic reticulum] + PAS_chr1-4_0673_sp [endoplasmic reticulum]. PAS_chr1-4_0673_Signal peptidase, no gene assigned.
- PAS_chr1-4_0673_sp [endoplasmic reticulum] => PAS_chr1-4_0673_sp [cytoplasm]. PAS_chr1-4_0673_export sp to cytosol, no gene assigned.
- 8 Ubiquitin_for_Transfer [cytoplasm] + PAS_chr1-4_0673_misf_G5 [endoplasmic reticulum] => 8 Ubiquitin [cytoplasm] + PAS_chr1-4_0673_misf_G6 [cytoplasm]. PAS_chr1-4_0673_ERADM_sec_Sbh1p_Sss1p_Ssh1p_Cdc48p_Ubx2p_Ufd1p_Npl4p_complex, no gene assigned.
- PAS_chr1-4_0673_COP_coated [endoplasmic reticulum] => PAS_chr1-4_0673_COP_coated [cytoplasm]. PAS_chr1-4_0673_COPII_common_ERGLA_Sec12p_Sar1p_Sec23p_Sec24p_Erv29p COPII formation, no gene assigned.
- H2O [cytoplasm] + GTP [cytoplasm] + PAS_chr1-4_0673_COP_coated [cytoplasm] => H+ [cytoplasm] + Phosphate [cytoplasm] + GDP [cytoplasm] + PAS_chr1-4_0673 [Golgi]. PAS_chr1-4_0673_COPII_common_ERGLA_Ypt1p_Uso1p_bug1p_Bet3p_Bet5p_Trs20p_Trs23p_Trs31p_Trs33p COPII fusion, no gene assigned.
- 2 H2O [cytoplasm] + 2 GTP [cytoplasm] + PAS_chr1-4_0673_mature [Golgi] => 2 H+ [cytoplasm] + 2 Phosphate [cytoplasm] + 2 GDP [cytoplasm] + PAS_chr1-4_0673_mature_COPI_G1 [cytoplasm]. PAS chr1-4 0673 mature GLER COPI formation Arf1p Gea2p Rer1p Erd2p Cop1p Sec26p Sec27p Sec21p Ret2p Sec28p Ret3p, no gene assigned.
- PAS_chr1-4_0673_mature_COPI_G1 [cytoplasm] => PAS_chr1-4_0673_mature [endoplasmic reticulum]. PAS chr1-4 0673 mature GLER COPI uncoating and fission Rer1p Ret2p Cop1p Sec27p Sec21p Bet1p, no gene assigned.
- PAS_chr1-4_0673_mature [endoplasmic reticulum] => PAS_chr1-4_0673_folding [endoplasmic reticulum membrane]. PAS_chr1-4_0673_mature_GLER3_final demand, no gene assigned.
- PAS_chr1-4_0673_folding [endoplasmic reticulum membrane] => DEDOLS_no_1_fwd_complex [cytoplasm]. DEDOLS_no_1_fwd_complex_formation, no gene assigned.
- PAS_chr1-4_0673_folding [endoplasmic reticulum membrane] => DEDOLS_no_1_rvs_complex [cytoplasm]. DEDOLS_no_1_rvs_complex_formation, no gene assigned.
- PAS_chr1-4_0673_folding [endoplasmic reticulum membrane] => 3OASTO_no_1_fwd_complex [cytoplasm]. 3OASTO_no_1_fwd_complex_formation, no gene assigned.
- PAS_chr1-4_0673_folding [endoplasmic reticulum membrane] => 3OASTO_no_1_rvs_complex [cytoplasm]. 3OASTO_no_1_rvs_complex_formation, no gene assigned.
- PAS_chr1-4_0675_peptide [cytoplasm] => PAS_chr1-4_0675_peptide [mitochondrion]. Importing PAS_chr1-4_0675 into m, no gene assigned.
- PAS_chr1-4_0675_subunit [mitochondrion] => PAS_chr1-4_0675_subunit [cytoplasm]. export PAS_chr1-4_0675 subunit from m, no gene assigned.
- PAS_chr1-4_0675_subunit [mitochondrion] => PAS_chr1-4_0675_subunit [cytoplasm]. export PAS_chr1-4_0675 subunit from m, no gene assigned.
- 19 H2O [cytoplasm] + 19 ATP [cytoplasm] + PAS_chr1-4_0685_translocate_3 [cytoplasm] => 19 H+ [cytoplasm] + 19 Phosphate [cytoplasm] + 19 ADP [cytoplasm] + PAS_chr1-4_0685 [endoplasmic reticulum]. PAS_chr1-4_0685_Post_translation_PSTA_sec_BIP_NEFS_complex, no gene assigned.
- H2O [cytoplasm] + PAS_chr1-4_0685_translocate_3 [cytoplasm] => PAS_chr1-4_0685 [endoplasmic reticulum] + PAS_chr1-4_0685_sp [endoplasmic reticulum]. PAS_chr1-4_0685_Signal peptidase, no gene assigned.
- PAS_chr1-4_0685_sp [endoplasmic reticulum] => PAS_chr1-4_0685_sp [cytoplasm]. PAS_chr1-4_0685_export sp to cytosol, no gene assigned.
- 8 Ubiquitin_for_Transfer [cytoplasm] + PAS_chr1-4_0685_M9_misf_G5 [endoplasmic reticulum] => 8 Ubiquitin [cytoplasm] + PAS_chr1-4_0685_M9_misf_G6 [cytoplasm]. PAS chr1-4 0685 M9 ERADM sec Sbh1p Sss1p Ssh1p Cdc48p Ubx2p Ufd1p Npl4p complex, no gene assigned.
- PAS_chr1-4_0685_M9_misf_G6 [cytoplasm] => 2 N-Acetyl-D-glucosamine 1-phosphate [cytoplasm] + 7 D-Mannose [endoplasmic reticulum] + PAS_chr1-4_0685_misfolding [cytoplasm]. PAS chr1-4 0685 M9 ERAD sec Dsk2p Rad23p Png1p Uba1p complex, no gene assigned.
- PAS_chr1-4_0685_M8_COP_coated [endoplasmic reticulum] => PAS_chr1-4_0685_M8_COP_coated [cytoplasm]. PAS_chr1-4_0685_M8_COPII_common_ERGLA_Sec12p_Sar1p_Sec23p_Sec24p_Erv29p COPII formation, no gene assigned.
- H2O [cytoplasm] + GTP [cytoplasm] + PAS_chr1-4_0685_M8_COP_coated [cytoplasm] => H+ [cytoplasm] + Phosphate [cytoplasm] + GDP [cytoplasm] + PAS_chr1-4_0685_M8 [Golgi]. PAS_chr1-4_0685_M8_COPII_common_ERGLA_Ypt1p_Uso1p_bug1p_Bet3p_Bet5p_Trs20p_Trs23p_Trs31p_Trs33p COPII fusion, no gene assigned.
- 2 H2O [cytoplasm] + 2 GTP [cytoplasm] + PAS_chr1-4_0685_M8_GNG_G4_mature [Golgi] => 2 H+ [cytoplasm] + 2 Phosphate [cytoplasm] + 2 GDP [cytoplasm] + PAS_chr1-4_0685_M8_GNG_G4_mature_COPI_G1 [cytoplasm]. PAS chr1-4 0685 M8 GNG G4 mature GLER COPI formation Arf1p Gea2p Rer1p Erd2p Cop1p Sec26p Sec27p Sec21p Ret2p Sec28p Ret3p, no gene assigned.
- PAS_chr1-4_0685_M8_GNG_G4_mature_COPI_G1 [cytoplasm] => PAS_chr1-4_0685_mature [endoplasmic reticulum]. PAS chr1-4 0685 M8 GNG G4 mature GLER COPI uncoating and fission Rer1p Ret2p Cop1p Sec27p Sec21p Bet1p, no gene assigned.
- PAS_chr1-4_0685_mature [endoplasmic reticulum] => PAS_chr1-4_0685_folding [endoplasmic reticulum membrane]. PAS_chr1-4_0685_M8_GNG_G4_mature_GLER3_final demand, no gene assigned.
- 15 H2O [cytoplasm] + 15 ATP [cytoplasm] + PAS_chr1-4_0696_translocate_3 [cytoplasm] => 15 H+ [cytoplasm] + 15 Phosphate [cytoplasm] + 15 ADP [cytoplasm] + PAS_chr1-4_0696 [endoplasmic reticulum]. PAS_chr1-4_0696_Post_translation_PSTA_sec_BIP_NEFS_complex, no gene assigned.
- H2O [cytoplasm] + PAS_chr1-4_0696_translocate_3 [cytoplasm] => PAS_chr1-4_0696 [endoplasmic reticulum] + PAS_chr1-4_0696_sp [endoplasmic reticulum]. PAS_chr1-4_0696_Signal peptidase, no gene assigned.
- PAS_chr1-4_0696_sp [endoplasmic reticulum] => PAS_chr1-4_0696_sp [cytoplasm]. PAS_chr1-4_0696_export sp to cytosol, no gene assigned.
- 8 Ubiquitin_for_Transfer [cytoplasm] + PAS_chr1-4_0696_M9_misf_G5 [endoplasmic reticulum] => 8 Ubiquitin [cytoplasm] + PAS_chr1-4_0696_M9_misf_G6 [cytoplasm]. PAS_chr1-4_0696_M9_Survaliancecplx formation of misfoled protein_Yos9p_Hrd1p_Hrd3p, no gene assigned.
- PAS_chr1-4_0696_M9_misf_G6 [cytoplasm] => 2 N-Acetyl-D-glucosamine 1-phosphate [cytoplasm] + 7 D-Mannose [endoplasmic reticulum] + PAS_chr1-4_0696_misfolding [cytoplasm]. PAS chr1-4 0696 M9 ERAD sec Dsk2p Rad23p Png1p Uba1p complex, no gene assigned.
- PAS_chr1-4_0696_M8_COP_coated [endoplasmic reticulum] => PAS_chr1-4_0696_M8_COP_coated [cytoplasm]. PAS_chr1-4_0696_M8_COPII_common_ERGLA_Sec12p_Sar1p_Sec23p_Sec24p_Erv29p COPII formation, no gene assigned.
- H2O [cytoplasm] + GTP [cytoplasm] + PAS_chr1-4_0696_M8_COP_coated [cytoplasm] => H+ [cytoplasm] + Phosphate [cytoplasm] + GDP [cytoplasm] + PAS_chr1-4_0696_M8 [Golgi]. PAS_chr1-4_0696_M8_COPII_common_ERGLA_Ypt1p_Uso1p_bug1p_Bet3p_Bet5p_Trs20p_Trs23p_Trs31p_Trs33p COPII fusion, no gene assigned.
- PAS_chr1-4_0696_M8_GNG_G4_mature [Golgi] => PAS_chr1-4_0696_folding [Golgi membrane]. PAS chr1-4 0696 M8 GNG G4 mature transportFromGolgiToOthercompartment, no gene assigned.
- PAS_chr1-4_0696_folding [Golgi membrane] => BMTer_no_13_fwd_complex [cytoplasm]. BMTer_no_13_fwd_complex_formation, no gene assigned.
- PAS_chr1-4_0696_folding [Golgi membrane] => GPIMTer_no_12_fwd_complex [cytoplasm]. GPIMTer_no_12_fwd_complex_formation, no gene assigned.
- PAS_chr1-4_0696_folding [Golgi membrane] => H5MTer_no_12_fwd_complex [cytoplasm]. H5MTer_no_12_fwd_complex_formation, no gene assigned.
- PAS_chr1-4_0696_folding [Golgi membrane] => H6MTer_no_13_fwd_complex [cytoplasm]. H6MTer_no_13_fwd_complex_formation, no gene assigned.
- PAS_chr1-4_0696_folding [Golgi membrane] => H6MTer_no_13_rvs_complex [cytoplasm]. H6MTer_no_13_rvs_complex_formation, no gene assigned.
- PAS_chr1-4_0703_peptide [cytoplasm] => PAS_chr1-4_0703_peptide [nucleus]. Importing PAS_chr1-4_0703 into n, no gene assigned.
- PAS_chr1-4_0703_subunit [nucleus] => PAS_chr1-4_0703_subunit [cytoplasm]. export PAS_chr1-4_0703 subunit from n, no gene assigned.
- PAS_chr1-4_0703_subunit [nucleus] => PAS_chr1-4_0703_subunit [cytoplasm]. export PAS_chr1-4_0703 subunit from n, no gene assigned.
- 15 H2O [cytoplasm] + 15 ATP [cytoplasm] + PAS_chr2-1_0049_translocate_3 [cytoplasm] => 15 H+ [cytoplasm] + 15 Phosphate [cytoplasm] + 15 ADP [cytoplasm] + PAS_chr2-1_0049 [endoplasmic reticulum]. PAS_chr2-1_0049_Post_translation_PSTA_sec_BIP_NEFS_complex, no gene assigned.
- H2O [cytoplasm] + PAS_chr2-1_0049_translocate_3 [cytoplasm] => PAS_chr2-1_0049 [endoplasmic reticulum] + PAS_chr2-1_0049_sp [endoplasmic reticulum]. PAS_chr2-1_0049_Signal peptidase, no gene assigned.
- PAS_chr2-1_0049_sp [endoplasmic reticulum] => PAS_chr2-1_0049_sp [cytoplasm]. PAS_chr2-1_0049_export sp to cytosol, no gene assigned.
- 8 Ubiquitin_for_Transfer [cytoplasm] + PAS_chr2-1_0049_M9_misf_G5 [endoplasmic reticulum] => 8 Ubiquitin [cytoplasm] + PAS_chr2-1_0049_M9_misf_G6 [cytoplasm]. PAS_chr2-1_0049_M9_Survaliancecplx formation of misfoled protein_Yos9p_Hrd1p_Hrd3p, no gene assigned.
- PAS_chr2-1_0049_M9_misf_G6 [cytoplasm] => 2 N-Acetyl-D-glucosamine 1-phosphate [cytoplasm] + 7 D-Mannose [endoplasmic reticulum] + PAS_chr2-1_0049_misfolding [cytoplasm]. PAS chr2-1 0049 M9 ERAD sec Dsk2p Rad23p Png1p Uba1p complex, no gene assigned.
- PAS_chr2-1_0049_M8_COP_coated [endoplasmic reticulum] => PAS_chr2-1_0049_M8_COP_coated [cytoplasm]. PAS_chr2-1_0049_M8_COPII_common_ERGLA_Sec12p_Sar1p_Sec23p_Sec24p_Erv29p COPII formation, no gene assigned.
- H2O [cytoplasm] + GTP [cytoplasm] + PAS_chr2-1_0049_M8_COP_coated [cytoplasm] => H+ [cytoplasm] + Phosphate [cytoplasm] + GDP [cytoplasm] + PAS_chr2-1_0049_M8 [Golgi]. PAS_chr2-1_0049_M8_COPII_common_ERGLA_Ypt1p_Uso1p_bug1p_Bet3p_Bet5p_Trs20p_Trs23p_Trs31p_Trs33p COPII fusion, no gene assigned.
- H2O [cytoplasm] + GTP [cytoplasm] + PAS_chr2-1_0049_M8_GNG_G4_mature [Golgi] => H+ [cytoplasm] + Phosphate [cytoplasm] + GDP [cytoplasm] + PAS_chr2-1_0049_folding [cell envelope]. PAS chr2-1 0049 M8 GNG G4 mature LDSV Arf1p Sec3p Sec5p Sec6p Sec8p Sec10p Sec15p Exo70p Exo84p Sec4p Chc1p Clc1p, no gene assigned.
- PAS_chr2-1_0049_folding [cell envelope] => CRNt_no_1_fwd_complex [cytoplasm]. CRNt_no_1_fwd_complex_formation, no gene assigned.
- PAS_chr2-1_0049_folding [cell envelope] => CRNt_no_1_rvs_complex [cytoplasm]. CRNt_no_1_rvs_complex_formation, no gene assigned.
- 18 H2O [cytoplasm] + 18 ATP [cytoplasm] + PAS_chr2-1_0055_translocate_3 [cytoplasm] => 18 H+ [cytoplasm] + 18 Phosphate [cytoplasm] + 18 ADP [cytoplasm] + PAS_chr2-1_0055 [endoplasmic reticulum]. PAS_chr2-1_0055_Post_translation_PSTA_sec_BIP_NEFS_complex, no gene assigned.
- H2O [cytoplasm] + PAS_chr2-1_0055_translocate_3 [cytoplasm] => PAS_chr2-1_0055 [endoplasmic reticulum] + PAS_chr2-1_0055_sp [endoplasmic reticulum]. PAS_chr2-1_0055_Signal peptidase, no gene assigned.
- PAS_chr2-1_0055_sp [endoplasmic reticulum] => PAS_chr2-1_0055_sp [cytoplasm]. PAS_chr2-1_0055_export sp to cytosol, no gene assigned.
- 8 Ubiquitin_for_Transfer [cytoplasm] + PAS_chr2-1_0055_OG_M1_misf_G5 [endoplasmic reticulum] => 8 Ubiquitin [cytoplasm] + PAS_chr2-1_0055_OG_M1_misf_G6 [cytoplasm]. PAS_chr2-1_0055_OG_M1_Survaliancecplx formation of misfoled protein_Yos9p_Hrd1p_Hrd3p, no gene assigned.
- PAS_chr2-1_0055_OG_M1_misf_G6 [cytoplasm] => D-Mannose [endoplasmic reticulum] + PAS_chr2-1_0055_misfolding [cytoplasm]. PAS chr2-1 0055 OG M1 ERAD sec Dsk2p Rad23p Png1p Uba1p complex, no gene assigned.
- PAS_chr2-1_0055_OG_M1_COP_coated [endoplasmic reticulum] => PAS_chr2-1_0055_OG_M1_COP_coated [cytoplasm]. PAS_chr2-1_0055_OG_M1_COPII_common_ERGLA_Sec12p_Sar1p_Sec23p_Sec24p_Erv29p COPII formation, no gene assigned.
- H2O [cytoplasm] + GTP [cytoplasm] + PAS_chr2-1_0055_OG_M1_COP_coated [cytoplasm] => H+ [cytoplasm] + Phosphate [cytoplasm] + GDP [cytoplasm] + PAS_chr2-1_0055_OG_M1 [Golgi]. PAS_chr2-1_0055_OG_M1_COPII_common_ERGLA_Ypt1p_Uso1p_bug1p_Bet3p_Bet5p_Trs20p_Trs23p_Trs31p_Trs33p COPII fusion, no gene assigned.
- H2O [cytoplasm] + GTP [cytoplasm] + PAS_chr2-1_0055_OG_M1_GOG_G1_mature [Golgi] => H+ [cytoplasm] + Phosphate [cytoplasm] + GDP [cytoplasm] + PAS_chr2-1_0055_folding [cell envelope]. PAS chr2-1 0055 OG M1 GOG G1 mature LDSV Arf1p Sec3p Sec5p Sec6p Sec8p Sec10p Sec15p Exo70p Exo84p Sec4p Chc1p Clc1p, no gene assigned.
- PAS_chr2-1_0055_folding [cell envelope] => UREA2t2_no_1_fwd_complex [cytoplasm]. UREA2t2_no_1_fwd_complex_formation, no gene assigned.
- PAS_chr2-1_0055_folding [cell envelope] => UREA2t2_no_1_rvs_complex [cytoplasm]. UREA2t2_no_1_rvs_complex_formation, no gene assigned.
- PAS_chr2-1_0055_folding [cell envelope] => UREAt_no_1_fwd_complex [cytoplasm]. UREAt_no_1_fwd_complex_formation, no gene assigned.
- 38 H2O [cytoplasm] + 38 ATP [cytoplasm] + PAS_chr2-1_0057_translocate_3 [cytoplasm] => 38 H+ [cytoplasm] + 38 Phosphate [cytoplasm] + 38 ADP [cytoplasm] + PAS_chr2-1_0057 [endoplasmic reticulum]. PAS_chr2-1_0057_Post_translation_PSTA_sec_BIP_NEFS_complex, no gene assigned.
- H2O [cytoplasm] + PAS_chr2-1_0057_translocate_3 [cytoplasm] => PAS_chr2-1_0057 [endoplasmic reticulum] + PAS_chr2-1_0057_sp [endoplasmic reticulum]. PAS_chr2-1_0057_Signal peptidase, no gene assigned.
- PAS_chr2-1_0057_sp [endoplasmic reticulum] => PAS_chr2-1_0057_sp [cytoplasm]. PAS_chr2-1_0057_export sp to cytosol, no gene assigned.
- 8 Ubiquitin_for_Transfer [cytoplasm] + PAS_chr2-1_0057_M9_misf_G5 [endoplasmic reticulum] => 8 Ubiquitin [cytoplasm] + PAS_chr2-1_0057_M9_misf_G6 [cytoplasm]. PAS_chr2-1_0057_M9_Survaliancecplx formation of misfoled protein_Yos9p_Hrd1p_Hrd3p, no gene assigned.
- PAS_chr2-1_0057_M9_misf_G6 [cytoplasm] => 4 N-Acetyl-D-glucosamine 1-phosphate [cytoplasm] + 14 D-Mannose [endoplasmic reticulum] + PAS_chr2-1_0057_misfolding [cytoplasm]. PAS chr2-1 0057 M9 ERAD sec Dsk2p Rad23p Png1p Uba1p complex, no gene assigned.
- PAS_chr2-1_0057_M8_COP_coated [endoplasmic reticulum] => PAS_chr2-1_0057_M8_COP_coated [cytoplasm]. PAS_chr2-1_0057_M8_COPII_common_ERGLA_Sec12p_Sar1p_Sec23p_Sec24p_Erv29p COPII formation, no gene assigned.
- H2O [cytoplasm] + GTP [cytoplasm] + PAS_chr2-1_0057_M8_COP_coated [cytoplasm] => H+ [cytoplasm] + Phosphate [cytoplasm] + GDP [cytoplasm] + PAS_chr2-1_0057_M8 [Golgi]. PAS_chr2-1_0057_M8_COPII_common_ERGLA_Ypt1p_Uso1p_bug1p_Bet3p_Bet5p_Trs20p_Trs23p_Trs31p_Trs33p COPII fusion, no gene assigned.
- H2O [cytoplasm] + GTP [cytoplasm] + PAS_chr2-1_0057_M8_GNG_G4_mature [Golgi] => H+ [cytoplasm] + Phosphate [cytoplasm] + GDP [cytoplasm] + PAS_chr2-1_0057_folding [cell envelope]. PAS chr2-1 0057 M8 GNG G4 mature LDSV Arf1p Sec3p Sec5p Sec6p Sec8p Sec10p Sec15p Exo70p Exo84p Sec4p Chc1p Clc1p, no gene assigned.
- PAS_chr2-1_0057_folding [cell envelope] => NTP1_no_14_fwd_complex [cytoplasm]. NTP1_no_14_fwd_complex_formation, no gene assigned.
- 30 H2O [cytoplasm] + 30 ATP [cytoplasm] + PAS_chr2-1_0065_translocate_3 [cytoplasm] => 30 H+ [cytoplasm] + 30 Phosphate [cytoplasm] + 30 ADP [cytoplasm] + PAS_chr2-1_0065 [endoplasmic reticulum]. PAS_chr2-1_0065_Post_translation_PSTA_sec_BIP_NEFS_complex, no gene assigned.
- H2O [cytoplasm] + PAS_chr2-1_0065_translocate_3 [cytoplasm] => PAS_chr2-1_0065 [endoplasmic reticulum] + PAS_chr2-1_0065_sp [endoplasmic reticulum]. PAS_chr2-1_0065_Signal peptidase, no gene assigned.
- PAS_chr2-1_0065_sp [endoplasmic reticulum] => PAS_chr2-1_0065_sp [cytoplasm]. PAS_chr2-1_0065_export sp to cytosol, no gene assigned.
- 8 Ubiquitin_for_Transfer [cytoplasm] + PAS_chr2-1_0065_M9_misf_G5 [endoplasmic reticulum] => 8 Ubiquitin [cytoplasm] + PAS_chr2-1_0065_M9_misf_G6 [cytoplasm]. PAS_chr2-1_0065_M9_Survaliancecplx formation of misfoled protein_Yos9p_Hrd1p_Hrd3p, no gene assigned.
- PAS_chr2-1_0065_M9_misf_G6 [cytoplasm] => 2 N-Acetyl-D-glucosamine 1-phosphate [cytoplasm] + 7 D-Mannose [endoplasmic reticulum] + PAS_chr2-1_0065_misfolding [cytoplasm]. PAS chr2-1 0065 M9 ERAD sec Dsk2p Rad23p Png1p Uba1p complex, no gene assigned.
- PAS_chr2-1_0065_M8_COP_coated [endoplasmic reticulum] => PAS_chr2-1_0065_M8_COP_coated [cytoplasm]. PAS_chr2-1_0065_M8_COPII_common_ERGLA_Sec12p_Sar1p_Sec23p_Sec24p_Erv29p COPII formation, no gene assigned.
- H2O [cytoplasm] + GTP [cytoplasm] + PAS_chr2-1_0065_M8_COP_coated [cytoplasm] => H+ [cytoplasm] + Phosphate [cytoplasm] + GDP [cytoplasm] + PAS_chr2-1_0065_M8 [Golgi]. PAS_chr2-1_0065_M8_COPII_common_ERGLA_Ypt1p_Uso1p_bug1p_Bet3p_Bet5p_Trs20p_Trs23p_Trs31p_Trs33p COPII fusion, no gene assigned.
- H2O [cytoplasm] + GTP [cytoplasm] + PAS_chr2-1_0065_M8_GNG_G4_mature [Golgi] => H+ [cytoplasm] + Phosphate [cytoplasm] + GDP [cytoplasm] + PAS_chr2-1_0065_folding [cell envelope]. PAS chr2-1 0065 M8 GNG G4 mature LDSV Arf1p Sec3p Sec5p Sec6p Sec8p Sec10p Sec15p Exo70p Exo84p Sec4p Chc1p Clc1p, no gene assigned.
- PAS_chr2-1_0065_folding [cell envelope] => CHTNS_no_3_fwd_complex [cytoplasm]. CHTNS_no_3_fwd_complex_formation, no gene assigned.
- 12 H2O [cytoplasm] + 12 ATP [cytoplasm] + PAS_chr2-1_0072_translocate_3 [cytoplasm] => 12 H+ [cytoplasm] + 12 Phosphate [cytoplasm] + 12 ADP [cytoplasm] + PAS_chr2-1_0072 [endoplasmic reticulum]. PAS_chr2-1_0072_Post_translation_PSTA_sec_BIP_NEFS_complex, no gene assigned.
- H2O [cytoplasm] + PAS_chr2-1_0072_translocate_3 [cytoplasm] => PAS_chr2-1_0072 [endoplasmic reticulum] + PAS_chr2-1_0072_sp [endoplasmic reticulum]. PAS_chr2-1_0072_Signal peptidase, no gene assigned.
- PAS_chr2-1_0072_sp [endoplasmic reticulum] => PAS_chr2-1_0072_sp [cytoplasm]. PAS_chr2-1_0072_export sp to cytosol, no gene assigned.
- 8 Ubiquitin_for_Transfer [cytoplasm] + PAS_chr2-1_0072_misf_G5 [endoplasmic reticulum] => 8 Ubiquitin [cytoplasm] + PAS_chr2-1_0072_misf_G6 [cytoplasm]. PAS_chr2-1_0072_ERADM_sec_Sbh1p_Sss1p_Ssh1p_Cdc48p_Ubx2p_Ufd1p_Npl4p_complex, no gene assigned.
- PAS_chr2-1_0072_COP_coated [endoplasmic reticulum] => PAS_chr2-1_0072_COP_coated [cytoplasm]. PAS_chr2-1_0072_COPII_common_ERGLA_Sec12p_Sar1p_Sec23p_Sec24p_Erv29p COPII formation, no gene assigned.
- H2O [cytoplasm] + GTP [cytoplasm] + PAS_chr2-1_0072_COP_coated [cytoplasm] => H+ [cytoplasm] + Phosphate [cytoplasm] + GDP [cytoplasm] + PAS_chr2-1_0072 [Golgi]. PAS_chr2-1_0072_COPII_common_ERGLA_Ypt1p_Uso1p_bug1p_Bet3p_Bet5p_Trs20p_Trs23p_Trs31p_Trs33p COPII fusion, no gene assigned.
- 2 H2O [cytoplasm] + 2 GTP [cytoplasm] + PAS_chr2-1_0072_mature [Golgi] => 2 H+ [cytoplasm] + 2 Phosphate [cytoplasm] + 2 GDP [cytoplasm] + PAS_chr2-1_0072_mature_COPI_G1 [cytoplasm]. PAS chr2-1 0072 mature GLER COPI formation Arf1p Gea2p Rer1p Erd2p Cop1p Sec26p Sec27p Sec21p Ret2p Sec28p Ret3p, no gene assigned.
- PAS_chr2-1_0072_mature_COPI_G1 [cytoplasm] => PAS_chr2-1_0072_mature [endoplasmic reticulum]. PAS chr2-1 0072 mature GLER COPI uncoating and fission Rer1p Ret2p Cop1p Sec27p Sec21p Bet1p, no gene assigned.
- PAS_chr2-1_0072_mature [endoplasmic reticulum] => PAS_chr2-1_0072_folding [endoplasmic reticulum membrane]. PAS_chr2-1_0072_mature_GLER3_final demand, no gene assigned.
- PAS_chr2-1_0072_folding [endoplasmic reticulum membrane] => DESAT182_no_1_fwd_complex [cytoplasm]. DESAT182_no_1_fwd_complex_formation, no gene assigned.
- PAS_chr2-1_0072_folding [endoplasmic reticulum membrane] => HXDCEALR_no_1_fwd_complex [cytoplasm]. HXDCEALR_no_1_fwd_complex_formation, no gene assigned.
- PAS_chr2-1_0072_folding [endoplasmic reticulum membrane] => HXDCEALR_no_1_rvs_complex [cytoplasm]. HXDCEALR_no_1_rvs_complex_formation, no gene assigned.
- PAS_chr2-1_0072_folding [endoplasmic reticulum membrane] => DESAT18_2_no_1_fwd_complex [cytoplasm]. DESAT18_2_no_1_fwd_complex_formation, no gene assigned.
- PAS_chr2-1_0072_folding [endoplasmic reticulum membrane] => DESAT16_no_1_fwd_complex [cytoplasm]. DESAT16_no_1_fwd_complex_formation, no gene assigned.
- PAS_chr2-1_0072_folding [endoplasmic reticulum membrane] => DESAT18_no_1_fwd_complex [cytoplasm]. DESAT18_no_1_fwd_complex_formation, no gene assigned.
- PAS_chr2-1_0072_folding [endoplasmic reticulum membrane] => FCYTDESAT18_no_2_fwd_complex [cytoplasm]. FCYTDESAT18_no_2_fwd_complex_formation, no gene assigned.
- PAS_chr2-1_0089_peptide [cytoplasm] => PAS_chr2-1_0089_peptide [mitochondrion]. Importing PAS_chr2-1_0089 into m, no gene assigned.
- PAS_chr2-1_0089_subunit [mitochondrion] => PAS_chr2-1_0089_subunit [cytoplasm]. export PAS_chr2-1_0089 subunit from m, no gene assigned.
- PAS_chr2-1_0089_subunit [mitochondrion] => PAS_chr2-1_0089_subunit [cytoplasm]. export PAS_chr2-1_0089 subunit from m, no gene assigned.
- PAS_chr2-1_0090_peptide [cytoplasm] => PAS_chr2-1_0090_peptide [mitochondrion]. Importing PAS_chr2-1_0090 into m, no gene assigned.
- PAS_chr2-1_0090_subunit [mitochondrion] => PAS_chr2-1_0090_subunit [cytoplasm]. export PAS_chr2-1_0090 subunit from m, no gene assigned.
- PAS_chr2-1_0090_subunit [mitochondrion] => PAS_chr2-1_0090_subunit [cytoplasm]. export PAS_chr2-1_0090 subunit from m, no gene assigned.
- PAS_chr2-1_0100_peptide [cytoplasm] => PAS_chr2-1_0100_peptide [nucleus]. Importing PAS_chr2-1_0100 into n, no gene assigned.
- PAS_chr2-1_0100_subunit [nucleus] => PAS_chr2-1_0100_subunit [cytoplasm]. export PAS_chr2-1_0100 subunit from n, no gene assigned.
- PAS_chr2-1_0100_subunit [nucleus] => PAS_chr2-1_0100_subunit [cytoplasm]. export PAS_chr2-1_0100 subunit from n, no gene assigned.
- H2O [cytoplasm] + PAS_chr2-1_0103_translocate_3 [cytoplasm] => PAS_chr2-1_0103 [endoplasmic reticulum] + PAS_chr2-1_0103_sp [endoplasmic reticulum]. PAS_chr2-1_0103 Signal peptidase, no gene assigned.
- PAS_chr2-1_0103_sp [endoplasmic reticulum] => PAS_chr2-1_0103_sp [cytoplasm]. PAS_chr2-1_0103_export sp to cytosol, no gene assigned.
- 8 Ubiquitin_for_Transfer [cytoplasm] + PAS_chr2-1_0103_DSB_M9_misf_G5 [endoplasmic reticulum] => 8 Ubiquitin [cytoplasm] + PAS_chr2-1_0103_DSB_M9_misf_G6 [cytoplasm]. PAS_chr2-1_0103_DSB_M9_Survaliancecplx formation of misfoled protein_Yos9p_Hrd1p_Hrd3p, no gene assigned.
- PAS_chr2-1_0103_DSB_M9_misf_G6 [cytoplasm] => 2 N-Acetyl-D-glucosamine 1-phosphate [cytoplasm] + 7 D-Mannose [endoplasmic reticulum] + PAS_chr2-1_0103_misfolding [cytoplasm]. PAS chr2-1 0103 DSB M9 ERAD sec Dsk2p Rad23p Png1p Uba1p complex, no gene assigned.
- PAS_chr2-1_0103_DSB_M8_COP_coated [endoplasmic reticulum] => PAS_chr2-1_0103_DSB_M8_COP_coated [cytoplasm]. PAS_chr2-1_0103_DSB_M8_COPII_common_ERGLA_Sec12p_Sar1p_Sec23p_Sec24p_Erv29p COPII formation, no gene assigned.
- H2O [cytoplasm] + GTP [cytoplasm] + PAS_chr2-1_0103_DSB_M8_COP_coated [cytoplasm] => H+ [cytoplasm] + Phosphate [cytoplasm] + GDP [cytoplasm] + PAS_chr2-1_0103_DSB_M8 [Golgi]. PAS_chr2-1_0103_DSB_M8_COPII_common_ERGLA_Ypt1p_Uso1p_Bet3p_Bet5p_Trs20p_Trs23p_Trs31p_Trs33p COPII fusion, no gene assigned.
- H2O [cytoplasm] + GTP [cytoplasm] + PAS_chr2-1_0103_DSB_M8_GNG_G4_mature [Golgi] => H+ [cytoplasm] + Phosphate [cytoplasm] + GDP [cytoplasm] + PAS_chr2-1_0103_DSB_M8_GNG_G4_mature [cell envelope]. PAS chr2-1 0103 DSB M8 GNG G4 mature HDSVI Arf1p Pep12p Swa2p Chc1p Clc1p Apl4p Apl2p Apm1p Aps1p, no gene assigned.
- H2O [cytoplasm] + GTP [cytoplasm] + PAS_chr2-1_0103_DSB_M8_GNG_G4_mature [cell envelope] => H+ [cytoplasm] + Phosphate [cytoplasm] + GDP [cytoplasm] + PAS_chr2-1_0103_folding [extracellular]. PAS chr2-1 0103 DSB M8 GNG G4 mature HDSVII Vps1p Chc1p Clc1p, no gene assigned.
- PAS_chr2-1_0103_folding [extracellular] => ACP1e_no_1_fwd_complex [cytoplasm]. ACP1e_no_1_fwd_complex_formation, no gene assigned.
- PAS_chr2-1_0103_folding [extracellular] => THMDPe_no_1_fwd_complex [cytoplasm]. THMDPe_no_1_fwd_complex_formation, no gene assigned.
- PAS_chr2-1_0103_folding [extracellular] => THMPe_no_1_fwd_complex [cytoplasm]. THMPe_no_1_fwd_complex_formation, no gene assigned.
- PAS_chr2-1_0111_peptide [cytoplasm] => PAS_chr2-1_0111_peptide [mitochondrion]. Importing PAS_chr2-1_0111 into m, no gene assigned.
- PAS_chr2-1_0111_subunit [mitochondrion] => PAS_chr2-1_0111_subunit [cytoplasm]. export PAS_chr2-1_0111 subunit from m, no gene assigned.
- PAS_chr2-1_0111_subunit [mitochondrion] => PAS_chr2-1_0111_subunit [cytoplasm]. export PAS_chr2-1_0111 subunit from m, no gene assigned.
- PAS_chr2-1_0120_peptide [cytoplasm] => PAS_chr2-1_0120_peptide [mitochondrion]. Importing PAS_chr2-1_0120 into m, no gene assigned.
- PAS_chr2-1_0120_subunit [mitochondrion] => PAS_chr2-1_0120_subunit [cytoplasm]. export PAS_chr2-1_0120 subunit from m, no gene assigned.
- PAS_chr2-1_0120_subunit [mitochondrion] => PAS_chr2-1_0120_subunit [cytoplasm]. export PAS_chr2-1_0120 subunit from m, no gene assigned.
- PAS_chr2-1_0123_peptide [cytoplasm] => PAS_chr2-1_0123_peptide [mitochondrion]. Importing PAS_chr2-1_0123 into m, no gene assigned.
- PAS_chr2-1_0123_subunit [mitochondrion] => PAS_chr2-1_0123_subunit [cytoplasm]. export PAS_chr2-1_0123 subunit from m, no gene assigned.
- PAS_chr2-1_0123_subunit [mitochondrion] => PAS_chr2-1_0123_subunit [cytoplasm]. export PAS_chr2-1_0123 subunit from m, no gene assigned.
- PAS_chr2-1_0125_peptide [cytoplasm] => PAS_chr2-1_0125_peptide [nucleus]. Importing PAS_chr2-1_0125 into n, no gene assigned.
- PAS_chr2-1_0125_subunit [nucleus] => PAS_chr2-1_0125_subunit [cytoplasm]. export PAS_chr2-1_0125 subunit from n, no gene assigned.
- PAS_chr2-1_0125_subunit [nucleus] => PAS_chr2-1_0125_subunit [cytoplasm]. export PAS_chr2-1_0125 subunit from n, no gene assigned.
- 15 H2O [cytoplasm] + 15 ATP [cytoplasm] + PAS_chr2-1_0129_translocate_3 [cytoplasm] => 15 H+ [cytoplasm] + 15 Phosphate [cytoplasm] + 15 ADP [cytoplasm] + PAS_chr2-1_0129 [endoplasmic reticulum]. PAS_chr2-1_0129_Post_translation_PSTA_sec_BIP_NEFS_complex, no gene assigned.
- H2O [cytoplasm] + PAS_chr2-1_0129_translocate_3 [cytoplasm] => PAS_chr2-1_0129 [endoplasmic reticulum] + PAS_chr2-1_0129_sp [endoplasmic reticulum]. PAS_chr2-1_0129_Signal peptidase, no gene assigned.
- PAS_chr2-1_0129_sp [endoplasmic reticulum] => PAS_chr2-1_0129_sp [cytoplasm]. PAS_chr2-1_0129_export sp to cytosol, no gene assigned.
- 8 Ubiquitin_for_Transfer [cytoplasm] + PAS_chr2-1_0129_OG_M1_misf_G5 [endoplasmic reticulum] => 8 Ubiquitin [cytoplasm] + PAS_chr2-1_0129_OG_M1_misf_G6 [cytoplasm]. PAS_chr2-1_0129_OG_M1_Survaliancecplx formation of misfoled protein_Yos9p_Hrd1p_Hrd3p, no gene assigned.
- PAS_chr2-1_0129_OG_M1_misf_G6 [cytoplasm] => D-Mannose [endoplasmic reticulum] + PAS_chr2-1_0129_misfolding [cytoplasm]. PAS chr2-1 0129 OG M1 ERAD sec Dsk2p Rad23p Png1p Uba1p complex, no gene assigned.
- PAS_chr2-1_0129_OG_M1_COP_coated [endoplasmic reticulum] => PAS_chr2-1_0129_OG_M1_COP_coated [cytoplasm]. PAS_chr2-1_0129_OG_M1_COPII_common_ERGLA_Sec12p_Sar1p_Sec23p_Sec24p_Erv29p COPII formation, no gene assigned.
- H2O [cytoplasm] + GTP [cytoplasm] + PAS_chr2-1_0129_OG_M1_COP_coated [cytoplasm] => H+ [cytoplasm] + Phosphate [cytoplasm] + GDP [cytoplasm] + PAS_chr2-1_0129_OG_M1 [Golgi]. PAS_chr2-1_0129_OG_M1_COPII_common_ERGLA_Ypt1p_Uso1p_bug1p_Bet3p_Bet5p_Trs20p_Trs23p_Trs31p_Trs33p COPII fusion, no gene assigned.
- H2O [cytoplasm] + GTP [cytoplasm] + PAS_chr2-1_0129_OG_M1_GOG_G1_mature [Golgi] => H+ [cytoplasm] + Phosphate [cytoplasm] + GDP [cytoplasm] + PAS_chr2-1_0129_folding [cell envelope]. PAS chr2-1 0129 OG M1 GOG G1 mature LDSV Arf1p Sec3p Sec5p Sec6p Sec8p Sec10p Sec15p Exo70p Exo84p Sec4p Chc1p Clc1p, no gene assigned.
- PAS_chr2-1_0129_folding [cell envelope] => ABUTt2r_no_1_fwd_complex [cytoplasm]. ABUTt2r_no_1_fwd_complex_formation, no gene assigned.
- PAS_chr2-1_0129_folding [cell envelope] => ABUTt2r_no_1_rvs_complex [cytoplasm]. ABUTt2r_no_1_rvs_complex_formation, no gene assigned.
- PAS_chr2-1_0129_folding [cell envelope] => ALAt2r_no_3_fwd_complex [cytoplasm]. ALAt2r_no_3_fwd_complex_formation, no gene assigned.
- PAS_chr2-1_0129_folding [cell envelope] => ALAt2r_no_3_rvs_complex [cytoplasm]. ALAt2r_no_3_rvs_complex_formation, no gene assigned.
- PAS_chr2-1_0129_folding [cell envelope] => GLYt2r_no_3_fwd_complex [cytoplasm]. GLYt2r_no_3_fwd_complex_formation, no gene assigned.
- PAS_chr2-1_0129_folding [cell envelope] => GLYt2r_no_3_rvs_complex [cytoplasm]. GLYt2r_no_3_rvs_complex_formation, no gene assigned.
- PAS_chr2-1_0129_folding [cell envelope] => PROt2r_no_1_fwd_complex [cytoplasm]. PROt2r_no_1_fwd_complex_formation, no gene assigned.
- PAS_chr2-1_0129_folding [cell envelope] => PROt2r_no_1_rvs_complex [cytoplasm]. PROt2r_no_1_rvs_complex_formation, no gene assigned.
- 17 H2O [cytoplasm] + 17 ATP [cytoplasm] + PAS_chr2-1_0140_translocate_3 [cytoplasm] => 17 H+ [cytoplasm] + 17 Phosphate [cytoplasm] + 17 ADP [cytoplasm] + PAS_chr2-1_0140 [endoplasmic reticulum]. PAS_chr2-1_0140_Post_translation_PSTA_sec_BIP_NEFS_complex, no gene assigned.
- H2O [cytoplasm] + PAS_chr2-1_0140_translocate_3 [cytoplasm] => PAS_chr2-1_0140 [endoplasmic reticulum] + PAS_chr2-1_0140_sp [endoplasmic reticulum]. PAS_chr2-1_0140_Signal peptidase, no gene assigned.
- PAS_chr2-1_0140_sp [endoplasmic reticulum] => PAS_chr2-1_0140_sp [cytoplasm]. PAS_chr2-1_0140_export sp to cytosol, no gene assigned.
- 8 Ubiquitin_for_Transfer [cytoplasm] + PAS_chr2-1_0140_OG_M1_misf_G5 [endoplasmic reticulum] => 8 Ubiquitin [cytoplasm] + PAS_chr2-1_0140_OG_M1_misf_G6 [cytoplasm]. PAS chr2-1 0140 OG M1 ERADM sec Sbh1p Sss1p Ssh1p Cdc48p Ubx2p Ufd1p Npl4p complex, no gene assigned.
- PAS_chr2-1_0140_OG_M1_misf_G6 [cytoplasm] => D-Mannose [endoplasmic reticulum] + PAS_chr2-1_0140_misfolding [cytoplasm]. PAS chr2-1 0140 OG M1 ERAD sec Dsk2p Rad23p Png1p Uba1p complex, no gene assigned.
- PAS_chr2-1_0140_OG_M1_COP_coated [endoplasmic reticulum] => PAS_chr2-1_0140_OG_M1_COP_coated [cytoplasm]. PAS_chr2-1_0140_OG_M1_COPII_common_ERGLA_Sec12p_Sar1p_Sec23p_Sec24p_Erv29p COPII formation, no gene assigned.
- H2O [cytoplasm] + GTP [cytoplasm] + PAS_chr2-1_0140_OG_M1_COP_coated [cytoplasm] => H+ [cytoplasm] + Phosphate [cytoplasm] + GDP [cytoplasm] + PAS_chr2-1_0140_OG_M1 [Golgi]. PAS_chr2-1_0140_OG_M1_COPII_common_ERGLA_Ypt1p_Uso1p_bug1p_Bet3p_Bet5p_Trs20p_Trs23p_Trs31p_Trs33p COPII fusion, no gene assigned.
- 2 H2O [cytoplasm] + 2 GTP [cytoplasm] + PAS_chr2-1_0140_OG_M1_GOG_G1_mature [Golgi] => 2 H+ [cytoplasm] + 2 Phosphate [cytoplasm] + 2 GDP [cytoplasm] + PAS_chr2-1_0140_OG_M1_GOG_G1_mature_COPI_G1 [cytoplasm]. PAS chr2-1 0140 OG M1 GOG G1 mature GLER COPI formation Arf1p Gea2p Rer1p Erd2p Cop1p Sec26p Sec27p Sec21p Ret2p Sec28p Ret3p, no gene assigned.
- PAS_chr2-1_0140_OG_M1_GOG_G1_mature_COPI_G1 [cytoplasm] => PAS_chr2-1_0140_mature [endoplasmic reticulum]. PAS chr2-1 0140 OG M1 GOG G1 mature GLER COPI uncoating and fission Rer1p Ret2p Cop1p Sec27p Sec21p Bet1p, no gene assigned.
- PAS_chr2-1_0140_mature [endoplasmic reticulum] => PAS_chr2-1_0140_folding [endoplasmic reticulum membrane]. PAS_chr2-1_0140_OG_M1_GOG_G1_mature_GLER3_final demand, no gene assigned.
- PAS_chr2-1_0140_folding [endoplasmic reticulum membrane] => NTP1er_no_1_fwd_complex [cytoplasm]. NTP1er_no_1_fwd_complex_formation, no gene assigned.
- PAS_chr2-1_0140_folding [endoplasmic reticulum membrane] + PAS_chr1-1_0036_folding [cytoplasm] + PAS_chr1-1_0237_folding [endoplasmic reticulum] => sec_BIP_NEFS_complex [endoplasmic reticulum]. sec_BIP_NEFS_complex_formation, no gene assigned.
- PAS_chr2-1_0140_folding [endoplasmic reticulum membrane] => sec_acc_Kar2p_complex [endoplasmic reticulum]. sec_acc_Kar2p_complex_formation, no gene assigned.
- PAS_chr2-1_0146_peptide [cytoplasm] => PAS_chr2-1_0146_peptide [peroxisome]. Importing PAS_chr2-1_0146 into p, no gene assigned.
- PAS_chr2-1_0146_subunit [peroxisome] => PAS_chr2-1_0146_subunit [cytoplasm]. export PAS_chr2-1_0146 subunit from p, no gene assigned.
- PAS_chr2-1_0146_subunit [peroxisome] => PAS_chr2-1_0146_subunit [cytoplasm]. export PAS_chr2-1_0146 subunit from p, no gene assigned.
- PAS_chr2-1_0163_peptide [cytoplasm] => PAS_chr2-1_0163_peptide [nucleus]. Importing PAS_chr2-1_0163 into n, no gene assigned.
- PAS_chr2-1_0163_subunit [nucleus] => PAS_chr2-1_0163_subunit [cytoplasm]. export PAS_chr2-1_0163 subunit from n, no gene assigned.
- PAS_chr2-1_0163_subunit [nucleus] => PAS_chr2-1_0163_subunit [cytoplasm]. export PAS_chr2-1_0163 subunit from n, no gene assigned.
- PAS_chr2-1_0166_peptide [cytoplasm] => PAS_chr2-1_0166_peptide [mitochondrion]. Importing PAS_chr2-1_0166 into m, no gene assigned.
- PAS_chr2-1_0166_subunit [mitochondrion] => PAS_chr2-1_0166_subunit [cytoplasm]. export PAS_chr2-1_0166 subunit from m, no gene assigned.
- PAS_chr2-1_0166_subunit [mitochondrion] => PAS_chr2-1_0166_subunit [cytoplasm]. export PAS_chr2-1_0166 subunit from m, no gene assigned.
- PAS_chr2-1_0168_peptide [cytoplasm] => PAS_chr2-1_0168_peptide [mitochondrion]. Importing PAS_chr2-1_0168 into m, no gene assigned.
- PAS_chr2-1_0168_subunit [mitochondrion] => PAS_chr2-1_0168_subunit [cytoplasm]. export PAS_chr2-1_0168 subunit from m, no gene assigned.
- PAS_chr2-1_0168_subunit [mitochondrion] => PAS_chr2-1_0168_subunit [cytoplasm]. export PAS_chr2-1_0168 subunit from m, no gene assigned.
- PAS_chr2-1_0197_peptide [cytoplasm] => PAS_chr2-1_0197_peptide [mitochondrion]. Importing PAS_chr2-1_0197 into m, no gene assigned.
- PAS_chr2-1_0197_subunit [mitochondrion] => PAS_chr2-1_0197_subunit [cytoplasm]. export PAS_chr2-1_0197 subunit from m, no gene assigned.
- PAS_chr2-1_0197_subunit [mitochondrion] => PAS_chr2-1_0197_subunit [cytoplasm]. export PAS_chr2-1_0197 subunit from m, no gene assigned.
- 8 H2O [cytoplasm] + 8 ATP [cytoplasm] + PAS_chr2-1_0199_translocate_3 [cytoplasm] => 8 H+ [cytoplasm] + 8 Phosphate [cytoplasm] + 8 ADP [cytoplasm] + PAS_chr2-1_0199 [endoplasmic reticulum]. PAS_chr2-1_0199_Post_translation_PSTA_sec_BIP_NEFS_complex, no gene assigned.
- H2O [cytoplasm] + PAS_chr2-1_0199_translocate_3 [cytoplasm] => PAS_chr2-1_0199 [endoplasmic reticulum] + PAS_chr2-1_0199_sp [endoplasmic reticulum]. PAS_chr2-1_0199_Signal peptidase, no gene assigned.
- PAS_chr2-1_0199_sp [endoplasmic reticulum] => PAS_chr2-1_0199_sp [cytoplasm]. PAS_chr2-1_0199_export sp to cytosol, no gene assigned.
- 8 Ubiquitin_for_Transfer [cytoplasm] + PAS_chr2-1_0199_misf_G5 [endoplasmic reticulum] => 8 Ubiquitin [cytoplasm] + PAS_chr2-1_0199_misf_G6 [cytoplasm]. PAS_chr2-1_0199_ERADM_sec_Sbh1p_Sss1p_Ssh1p_Cdc48p_Ubx2p_Ufd1p_Npl4p_complex, no gene assigned.
- PAS_chr2-1_0199_COP_coated [endoplasmic reticulum] => PAS_chr2-1_0199_COP_coated [cytoplasm]. PAS_chr2-1_0199_COPII_common_ERGLA_Sec12p_Sar1p_Sec23p_Sec24p_Erv29p COPII formation, no gene assigned.
- H2O [cytoplasm] + GTP [cytoplasm] + PAS_chr2-1_0199_COP_coated [cytoplasm] => H+ [cytoplasm] + Phosphate [cytoplasm] + GDP [cytoplasm] + PAS_chr2-1_0199 [Golgi]. PAS_chr2-1_0199_COPII_common_ERGLA_Ypt1p_Uso1p_bug1p_Bet3p_Bet5p_Trs20p_Trs23p_Trs31p_Trs33p COPII fusion, no gene assigned.
- 2 H2O [cytoplasm] + 2 GTP [cytoplasm] + PAS_chr2-1_0199_mature [Golgi] => 2 H+ [cytoplasm] + 2 Phosphate [cytoplasm] + 2 GDP [cytoplasm] + PAS_chr2-1_0199_mature_COPI_G1 [cytoplasm]. PAS chr2-1 0199 mature GLER COPI formation Arf1p Gea2p Rer1p Erd2p Cop1p Sec26p Sec27p Sec21p Ret2p Sec28p Ret3p, no gene assigned.
- PAS_chr2-1_0199_mature_COPI_G1 [cytoplasm] => PAS_chr2-1_0199_mature [endoplasmic reticulum]. PAS chr2-1 0199 mature GLER COPI uncoating and fission Rer1p Ret2p Cop1p Sec27p Sec21p Bet1p, no gene assigned.
- PAS_chr2-1_0199_mature [endoplasmic reticulum] => PAS_chr2-1_0199_folding [endoplasmic reticulum membrane]. PAS_chr2-1_0199_mature_GLER3_final demand, no gene assigned.
- PAS_chr2-1_0199_folding [endoplasmic reticulum membrane] => FCYTB5R_no_2_fwd_complex [cytoplasm]. FCYTB5R_no_2_fwd_complex_formation, no gene assigned.
- 20 H2O [cytoplasm] + 20 ATP [cytoplasm] + PAS_chr2-1_0212_translocate_3 [cytoplasm] => 20 H+ [cytoplasm] + 20 Phosphate [cytoplasm] + 20 ADP [cytoplasm] + PAS_chr2-1_0212 [endoplasmic reticulum]. PAS_chr2-1_0212_Post_translation_PSTA_sec_BIP_NEFS_complex, no gene assigned.
- H2O [cytoplasm] + PAS_chr2-1_0212_translocate_3 [cytoplasm] => PAS_chr2-1_0212 [endoplasmic reticulum] + PAS_chr2-1_0212_sp [endoplasmic reticulum]. PAS_chr2-1_0212_Signal peptidase, no gene assigned.
- PAS_chr2-1_0212_sp [endoplasmic reticulum] => PAS_chr2-1_0212_sp [cytoplasm]. PAS_chr2-1_0212_export sp to cytosol, no gene assigned.
- 8 Ubiquitin_for_Transfer [cytoplasm] + PAS_chr2-1_0212_M9_misf_G5 [endoplasmic reticulum] => 8 Ubiquitin [cytoplasm] + PAS_chr2-1_0212_M9_misf_G6 [cytoplasm]. PAS chr2-1 0212 M9 ERADM sec Sbh1p Sss1p Ssh1p Cdc48p Ubx2p Ufd1p Npl4p complex, no gene assigned.
- PAS_chr2-1_0212_M9_misf_G6 [cytoplasm] => 6 N-Acetyl-D-glucosamine 1-phosphate [cytoplasm] + 21 D-Mannose [endoplasmic reticulum] + PAS_chr2-1_0212_misfolding [cytoplasm]. PAS chr2-1 0212 M9 ERAD sec Dsk2p Rad23p Png1p Uba1p complex, no gene assigned.